Iron uptake and metabolism in Burkholderia gladioli
Subsystem of Burkholderia.gladioli_3_model (LanCong07/maize), a genome-scale metabolic model of Burkholderia gladioli. It holds 3 reactions and 1 gene.
The model file names no subsystems; reactions are grouped by the subsystem or pathway that their identifiers have in BiGG, VMH, KEGG or MetaCyc, so a group may be only a fragment of its pathway.

- Iron (Fe3+) + Pyoverdine P putida specific <=> Ferrypyoverdine P putida KT2440 specific in the extracellular space. Ferripyoverdine complex formation  P putida KT2440 specific, spontaneous (no gene).
- 2 Citrate + Iron (Fe3+) <=> Fe(III)dicitrate in the cytosol. Ferric dicitrate chelation, spontaneous (no gene).
- 2 Fe(III)dicitrate + Reduced FMN => 4 Citrate + 2 Fe2+ + FMN C17H19N4O9P + 2 H+ in the cytosol. Ferric dicitrate reductase  fmn, encoded by bin4_fa_60.